One subsystem of R_intestinalis (behzadk/ParaGEM), a genome-scale metabolic model of an organism or community that the file does not name: 9 reactions and 9 genes.
The model file names no subsystems; reactions are grouped by the subsystem or pathway that their identifiers have in BiGG, VMH, KEGG or MetaCyc, so a group may be only a fragment of its pathway.

1. 2-dehydro-3-deoxy-phosphogluconate aldolase, EC 4.1.2.55
   2-Dehydro-3-deoxy-D-gluconate 6-phosphate → Glyceraldehyde 3-phosphate + Pyruvate  (cytosol)
   Genes: EEV02655_1

2. Transaldolase, EC 2.2.1.2
   Glyceraldehyde 3-phosphate + Sedoheptulose 7-phosphate ⇌ D-Erythrose 4-phosphate + D-Fructose 6-phosphate  (cytosol)
   Genes: EEV00085_1

3. Sedoheptulose 1,7-bisphosphate D-glyceraldehyde-3-phosphate-lyase, EC 4.1.2.13
   Sedoheptulose 1,7-bisphosphate ⇌ Dihydroxyacetone phosphate + D-Erythrose 4-phosphate  (cytosol)

4. Transketolase, EC 2.2.1.1
   D-Erythrose 4-phosphate + D-Xylulose 5-phosphate ⇌ D-Fructose 6-phosphate + Glyceraldehyde 3-phosphate  (cytosol)
   Genes: EEU99460_1 and EEV00084_1

5. Transketolase, EC 2.2.1.1
   Alpha-D-Ribose 5-phosphate + D-Xylulose 5-phosphate ⇌ Glyceraldehyde 3-phosphate + Sedoheptulose 7-phosphate  (cytosol)
   Genes: EEU99460_1 and EEV00084_1

6. Phosphofructokinase (s7p), EC 2.7.1.11
   ATP + Sedoheptulose 7-phosphate → ADP + H+ + Sedoheptulose 1,7-bisphosphate  (cytosol)
   Genes: EEU99494_1 or EEV02641_1

7. Glucose 6 phosphate isomerase, EC 5.3.1.9
   D-Glucose 6-phosphate ⇌ Beta D glucose 6 phosphate  (cytosol)
   Genes: EEV00810_1

8. Ribose-5-phosphate isomerase, EC 5.3.1.6
   Alpha-D-Ribose 5-phosphate ⇌ D-Ribulose 5-phosphate  (cytosol)
   Genes: EEU99518_1

9. Ribulose 5-phosphate 3-epimerase, EC 5.1.3.1
   D-Ribulose 5-phosphate ⇌ D-Xylulose 5-phosphate  (cytosol)
   Genes: EEU98923_1

Genes: EEV02655_1, EEV00810_1, EEU99494_1, EEV02641_1, EEU98923_1, EEU99518_1, EEV00085_1, EEU99460_1, EEV00084_1

Subsystem: Pentose phosphate pathway